One subsystem of 1263000.0 (lanl/friendlyNets), a genome-scale metabolic model of Firmicutes bacterium CAG:110: 5 reactions and 5 genes.
The model file names no subsystems; reactions are grouped by the subsystem or pathway that their identifiers have in BiGG, VMH, KEGG or MetaCyc, so a group may be only a fragment of its pathway.

1. dTTP:alpha-D-glucose-1-phosphate thymidylyltransferase, EC 2.7.7.24
   Glucose-1-phosphate + TTP -> PPi + dTDPglucose  (cytosol)
   Genes: CCX93900.1

2. dTDPglucose 4,6-hydro-lyase, EC 4.2.1.46
   dTDPglucose -> H2O + dTDP-4-oxo-6-deoxy-D-glucose  (cytosol)
   Genes: CCX93899.1

3. dTDP-4-dehydro-6-deoxy-D-glucose 3,5-epimerase, EC 5.1.3.13
   dTDP-4-oxo-6-deoxy-D-glucose <-> dTDP-4-oxo-L-rhamnose  (cytosol)
   Genes: CCX93898.1

4. dTDP-6-deoxy-L-mannose:NADP+ 4-oxidoreductase, EC 1.1.1.133
   dTDP-rhamnose + NADP <-> NADPH + H+ + dTDP-4-oxo-L-rhamnose  (cytosol)
   Genes: CCX93895.1

5. ATP:D-glucose 6-phosphotransferase, EC 2.7.1.1, 2.7.1.2
   ATP + D-Glucose -> ADP + H+ + D-glucose-6-phosphate  (cytosol)
   Genes: CCX91996.1

Subsystem: Streptomycin biosynthesis